sazorense (SophiaSantos/DesignOptimizationMicrobialCommunities): Biotin metabolism
Organism: an organism or community that the file does not name
18 reactions.
The model file names no subsystems; reactions are grouped by the subsystem or pathway that their identifiers have in BiGG, VMH, KEGG or MetaCyc, so a group may be only a fragment of its pathway.

reaction | equation | compartment | EC | gene rule | PMID
S-Adenosyl-L-methionine + Malonyl-[acyl-carrier protein] => S-Adenosyl-L-homocysteine + Malonyl-[acp] methyl ester | Malonyl-[acyl-carrier protein] + S-Adenosyl-L-methionine → S-Adenosyl-L-homocysteine + Malonyl-[acp] methyl ester | cytoplasmic | - | - | -
Malonyl-[acp] methyl ester + Malonyl-[acyl-carrier protein] => 3-Ketoglutaryl-[acp] methyl ester + CO2 + Acyl-carrier protein | Malonyl-[acyl-carrier protein] + Malonyl-[acp] methyl ester → 3-Ketoglutaryl-[acp] methyl ester + CO2 + Acyl-carrier protein | cytoplasmic | - | - | -
3-Ketoglutaryl-[acp] methyl ester + NADPH + H+ => 3-Hydroxyglutaryl-[acp] methyl ester + NADP+ | 3-Ketoglutaryl-[acp] methyl ester + NADPH + H+ → NADP+ + 3-Hydroxyglutaryl-[acp] methyl ester | cytoplasmic | - | - | -
3-Hydroxyglutaryl-[acp] methyl ester => Enoylglutaryl-[acp] methyl ester + H2O | 3-Hydroxyglutaryl-[acp] methyl ester → Enoylglutaryl-[acp] methyl ester + H2O | cytoplasmic | - | - | -
Enoylglutaryl-[acp] methyl ester + NADPH + H+ => Glutaryl-[acp] methyl ester + NADP+ | NADPH + Enoylglutaryl-[acp] methyl ester + H+ → NADP+ + Glutaryl-[acp] methyl ester | cytoplasmic | - | - | -
Glutaryl-[acp] methyl ester + Malonyl-[acyl-carrier protein] => 3-Ketopimeloyl-[acp] methyl ester + CO2 + Acyl-carrier protein | Malonyl-[acyl-carrier protein] + Glutaryl-[acp] methyl ester → 3-Ketopimeloyl-[acp] methyl ester + CO2 + Acyl-carrier protein | cytoplasmic | - | - | -
3-Ketopimeloyl-[acp] methyl ester + NADPH + H+ => 3-Hydroxypimeloyl-[acp] methyl ester + NADP+ | NADPH + 3-Ketopimeloyl-[acp] methyl ester + H+ → 3-Hydroxypimeloyl-[acp] methyl ester + NADP+ | cytoplasmic | - | - | -
3-Hydroxypimeloyl-[acp] methyl ester => Enoylpimeloyl-[acp] methyl ester + H2O | 3-Hydroxypimeloyl-[acp] methyl ester → Enoylpimeloyl-[acp] methyl ester + H2O | cytoplasmic | - | - | -
Enoylpimeloyl-[acp] methyl ester + NADPH + H+ => Pimeloyl-[acyl-carrier protein] methyl ester + NADP+ | Enoylpimeloyl-[acp] methyl ester + NADPH + H+ → NADP+ + Pimeloyl-[acyl-carrier protein] methyl ester | cytoplasmic | - | - | -
Pimeloyl-[acyl-carrier protein] methyl ester + H2O => Pimeloyl-[acyl-carrier protein] + Methanol | Pimeloyl-[acyl-carrier protein] methyl ester + H2O → Methanol + Pimeloyl-[acyl-carrier protein] | cytoplasmic | - | - | -
Pimeloyl-[acyl-carrier protein] + L-Alanine => 8-Amino-7-oxononanoate + Acyl-carrier protein + CO2 | L-Alanine + Pimeloyl-[acyl-carrier protein] → CO2 + 8-Amino-7-oxononanoate + Acyl-carrier protein | cytoplasmic | - | - | -
S-Adenosyl-L-methionine + 8-Amino-7-oxononanoate <=> S-Adenosyl-4-methylthio-2-oxobutanoate + 7,8-Diaminononanoate | S-Adenosyl-L-methionine + 8-Amino-7-oxononanoate + H+ ⇌ 7,8-Diaminononanoate + S-Adenosyl-4-methylthio-2-oxobutanoate | cytoplasmic | - | - | -
ATP + 7,8-Diaminononanoate + CO2 => ADP + Orthophosphate + Dethiobiotin | 7,8-Diaminononanoate + CO2 + ATP → ADP + Dethiobiotin + Orthophosphate | cytoplasmic | - | - | -
Dethiobiotin + Sulfur + 2 S-Adenosyl-L-methionine +2 H+ => Biotin + 2 L-Methionine + 2 5'-Deoxyadenosine | 2 S-Adenosyl-L-methionine + Dethiobiotin + 2 H+ + Sulfur → 2 5'-Deoxyadenosine + 2 L-Methionine + Biotin | cytoplasmic | - | - | -
ATP + Biotin => Diphosphate + Biotinyl-5'-AMP | Biotin + ATP → Diphosphate + Biotinyl-5'-AMP | cytoplasmic | - | - | -
ATP + H2O + Biotinyl-5'-AMP + Apocarboxylase => Diphosphate + AMP + Holocarboxylase | Biotinyl-5'-AMP + ATP + H2O + Apocarboxylase → Holocarboxylase + Diphosphate + 2 AMP | cytoplasmic | - | - | -
Holocarboxylase + L-Lysine => Biocytin + Apocarboxylase | L-Lysine + Holocarboxylase → Biocytin + Apocarboxylase | cytoplasmic | - | - | -
Biocytin + H2O <=> Biotin + L-Lysine | Biocytin + H2O ⇌ L-Lysine + Biotin | cytoplasmic | - | - | -